One subsystem of HMR_ecModel (SysBioChalmers/EnzymeConstrained_humanModels), a genome-scale metabolic model of an organism or community that the file does not name: 23767 reactions (part 56 of 108).
The model file names no subsystems; reactions are grouped by the subsystem or pathway that their identifiers have in BiGG, VMH, KEGG or MetaCyc, so a group may be only a fragment of its pathway.

reaction | equation | compartment | EC | gene rule | PMID
(No2) | 2.7852e-05 prot_Q53EU6 [extracellular] + pmet_HMR_0544 [cytosol] -> 1-acylglycerol-3P-10,13,16-docosa [cytosol] + CoA [cytosol] | several | - | - | -
(No3) | 2.7852e-05 prot_Q86UL3 [extracellular] + pmet_HMR_0544 [cytosol] -> 1-acylglycerol-3P-10,13,16-docosa [cytosol] + CoA [cytosol] | several | - | - | -
(No4) | 2.7852e-05 prot_Q6NUI2 [extracellular] + pmet_HMR_0544 [cytosol] -> 1-acylglycerol-3P-10,13,16-docosa [cytosol] + CoA [cytosol] | several | - | - | -
(No1) | pmet_HMR_0588 [cytosol] + 1.41723e-07 prot_Q8WTS1 [extracellular] -> CoA [cytosol] + phosphatidate-LD-TAG pool [cytosol] | several | - | - | -
(No2) | pmet_HMR_0588 [cytosol] + 1.41723e-07 prot_Q9NRZ5 [extracellular] -> CoA [cytosol] + phosphatidate-LD-TAG pool [cytosol] | several | - | - | -
(No3) | 1.41723e-07 prot_Q6ZWT7 [extracellular] + pmet_HMR_0588 [cytosol] -> CoA [cytosol] + phosphatidate-LD-TAG pool [cytosol] | several | - | - | -
(No4) | pmet_HMR_0588 [cytosol] + 1.41723e-07 prot_Q9NUQ2 [extracellular] -> CoA [cytosol] + phosphatidate-LD-TAG pool [cytosol] | several | - | - | -
(No5) | pmet_HMR_0588 [cytosol] + 1.41723e-07 prot_Q9NRZ7 [extracellular] -> CoA [cytosol] + phosphatidate-LD-TAG pool [cytosol] | several | - | - | -
(No6) | pmet_HMR_0588 [cytosol] + 1.41723e-07 prot_O15120 [extracellular] -> CoA [cytosol] + phosphatidate-LD-TAG pool [cytosol] | several | - | - | -
(No7) | 1.41723e-07 prot_Q6ZNC8 [extracellular] + pmet_HMR_0588 [cytosol] -> CoA [cytosol] + phosphatidate-LD-TAG pool [cytosol] | several | - | - | -
(No8) | 1.41723e-07 prot_Q6UWP7 [extracellular] + pmet_HMR_0588 [cytosol] -> CoA [cytosol] + phosphatidate-LD-TAG pool [cytosol] | several | - | - | -
(No9) | pmet_HMR_0588 [cytosol] + 1.41723e-07 prot_Q99943 [extracellular] -> CoA [cytosol] + phosphatidate-LD-TAG pool [cytosol] | several | - | - | -
(No1) | 7.84683e-07 prot_O14494 [extracellular] + pmet_HMR_0596 [cytosol] -> 1,2-diacylglycerol-LD-TAG pool [cytosol] + Pi [cytosol] | several | - | - | -
(No2) | 7.84683e-07 prot_Q92539 [extracellular] + pmet_HMR_0596 [cytosol] -> 1,2-diacylglycerol-LD-TAG pool [cytosol] + Pi [cytosol] | several | - | - | -
(No3) | 7.84683e-07 prot_Q96GM1 [extracellular] + pmet_HMR_0596 [cytosol] -> 1,2-diacylglycerol-LD-TAG pool [cytosol] + Pi [cytosol] | several | - | - | -
(No4) | 7.84683e-07 prot_Q7Z2D5 [extracellular] + pmet_HMR_0596 [cytosol] -> 1,2-diacylglycerol-LD-TAG pool [cytosol] + Pi [cytosol] | several | - | - | -
(No5) | 7.84683e-07 prot_Q6T4P5 [extracellular] + pmet_HMR_0596 [cytosol] -> 1,2-diacylglycerol-LD-TAG pool [cytosol] + Pi [cytosol] | several | - | - | -
(No6) | 7.84683e-07 prot_Q9BQK8 [extracellular] + pmet_HMR_0596 [cytosol] -> 1,2-diacylglycerol-LD-TAG pool [cytosol] + Pi [cytosol] | several | - | - | -
(No7) | 7.84683e-07 prot_Q14693 [extracellular] + pmet_HMR_0596 [cytosol] -> 1,2-diacylglycerol-LD-TAG pool [cytosol] + Pi [cytosol] | several | - | - | -
(No8) | 7.84683e-07 prot_O43688 [extracellular] + pmet_HMR_0596 [cytosol] -> 1,2-diacylglycerol-LD-TAG pool [cytosol] + Pi [cytosol] | several | - | - | -
(No9) | 7.84683e-07 prot_Q8NEB5 [extracellular] + pmet_HMR_0596 [cytosol] -> 1,2-diacylglycerol-LD-TAG pool [cytosol] + Pi [cytosol] | several | - | - | -
(No10) | 7.84683e-07 prot_O14495 [extracellular] + pmet_HMR_0596 [cytosol] -> 1,2-diacylglycerol-LD-TAG pool [cytosol] + Pi [cytosol] | several | - | - | -
(No11) | 7.84683e-07 prot_Q5VZY2 [extracellular] + pmet_HMR_0596 [cytosol] -> 1,2-diacylglycerol-LD-TAG pool [cytosol] + Pi [cytosol] | several | - | - | -
(No1) | 1.32749e-08 prot_O15496 [extracellular] + pmet_HMR_5254 [lysosome] -> 2-lysolecithin pool [lysosome] + fatty acid-LD-PC pool [lysosome] | several | - | - | -
(No2) | 1.32749e-08 prot_Q9NZ20 [extracellular] + pmet_HMR_5254 [lysosome] -> 2-lysolecithin pool [lysosome] + fatty acid-LD-PC pool [lysosome] | several | - | - | -
(No3) | 1.32749e-08 prot_Q9UP65 [extracellular] + pmet_HMR_5254 [lysosome] -> 2-lysolecithin pool [lysosome] + fatty acid-LD-PC pool [lysosome] | several | - | - | -
(No4) | 1.32749e-08 prot_P47712 [extracellular] + pmet_HMR_5254 [lysosome] -> 2-lysolecithin pool [lysosome] + fatty acid-LD-PC pool [lysosome] | several | - | - | -
(No5) | 1.32749e-08 prot_Q9UNK4 [extracellular] + pmet_HMR_5254 [lysosome] -> 2-lysolecithin pool [lysosome] + fatty acid-LD-PC pool [lysosome] | several | - | - | -
(No6) | 1.32749e-08 prot_Q9BZM1 [extracellular] + pmet_HMR_5254 [lysosome] -> 2-lysolecithin pool [lysosome] + fatty acid-LD-PC pool [lysosome] | several | - | - | -
(No7) | 1.32749e-08 prot_P39877 [extracellular] + pmet_HMR_5254 [lysosome] -> 2-lysolecithin pool [lysosome] + fatty acid-LD-PC pool [lysosome] | several | - | - | -
(No8) | 0.000252525 prot_Q9BX93 [extracellular] + pmet_HMR_5254 [lysosome] -> 2-lysolecithin pool [lysosome] + fatty acid-LD-PC pool [lysosome] | several | - | - | -
(No9) | 1.32749e-08 prot_Q9BZM2 [extracellular] + pmet_HMR_5254 [lysosome] -> 2-lysolecithin pool [lysosome] + fatty acid-LD-PC pool [lysosome] | several | - | - | -
(No10) | 1.32749e-08 prot_Q86XP0 [extracellular] + pmet_HMR_5254 [lysosome] -> 2-lysolecithin pool [lysosome] + fatty acid-LD-PC pool [lysosome] | several | - | - | -
(No11) | 1.32749e-08 prot_Q6P1J6 [extracellular] + pmet_HMR_5254 [lysosome] -> 2-lysolecithin pool [lysosome] + fatty acid-LD-PC pool [lysosome] | several | - | - | -
(No12) | 1.32749e-08 prot_Q68DD2 [extracellular] + pmet_HMR_5254 [lysosome] -> 2-lysolecithin pool [lysosome] + fatty acid-LD-PC pool [lysosome] | several | - | - | -
(No13) | 1.32749e-08 prot_P04054 [extracellular] + pmet_HMR_5254 [lysosome] -> 2-lysolecithin pool [lysosome] + fatty acid-LD-PC pool [lysosome] | several | - | - | -
(No14) | 0.000252525 prot_P53816 [extracellular] + pmet_HMR_5254 [lysosome] -> 2-lysolecithin pool [lysosome] + fatty acid-LD-PC pool [lysosome] | several | - | - | -
(No15) | 1.32749e-08 prot_O60733 [extracellular] + pmet_HMR_5254 [lysosome] -> 2-lysolecithin pool [lysosome] + fatty acid-LD-PC pool [lysosome] | several | - | - | -
(No16) | 0.000252525 prot_Q5R387 [extracellular] + pmet_HMR_5254 [lysosome] -> 2-lysolecithin pool [lysosome] + fatty acid-LD-PC pool [lysosome] | several | - | - | -
(No17) | 1.32749e-08 prot_Q3MJ16 [extracellular] + pmet_HMR_5254 [lysosome] -> 2-lysolecithin pool [lysosome] + fatty acid-LD-PC pool [lysosome] | several | - | - | -
(No18) | 1.32749e-08 prot_P14555 [extracellular] + pmet_HMR_5254 [lysosome] -> 2-lysolecithin pool [lysosome] + fatty acid-LD-PC pool [lysosome] | several | - | - | -
(No19) | 1.32749e-08 prot_Q9NZK7 [extracellular] + pmet_HMR_5254 [lysosome] -> 2-lysolecithin pool [lysosome] + fatty acid-LD-PC pool [lysosome] | several | - | - | -
(No20) | 1.32749e-08 prot_P0C869 [extracellular] + pmet_HMR_5254 [lysosome] -> 2-lysolecithin pool [lysosome] + fatty acid-LD-PC pool [lysosome] | several | - | - | -
(No1) | pmet_HMR_7599 [cytosol] + 0.00483479 prot_Q9Y6K0 [extracellular] -> 1-alkyl-2-acylglycerophosphoethanolamine [cytosol] + CMP [cytosol] | several | - | - | -
(No2) | pmet_HMR_7599 [cytosol] + 0.00483479 prot_Q9C0D9 [extracellular] -> 1-alkyl-2-acylglycerophosphoethanolamine [cytosol] + CMP [cytosol] | several | - | - | -
(No1) | pmet_HMR_0448 [mitochondria] + 1.66334e-07 prot_Q6ZS86 [extracellular] -> ADP [mitochondria] + sn-glycerol-3-phosphate [mitochondria] | several | - | - | -
(No1) | FAD [mitochondria] + sn-glycerol-3-phosphate [mitochondria] + 8.34168e-06 prot_P43304 [extracellular] -> DHAP [mitochondria] + FADH2 [mitochondria] | several | - | - | -
(No1) | CDP-diacylglycerol-CL pool [mitochondria] + sn-glycerol-3-phosphate [mitochondria] + 0.000118708 prot_Q32NB8 [extracellular] -> CMP [mitochondria] + PGP-CL pool [mitochondria] | several | - | - | -
(No2) | pmet_HMR_0448 [mitochondria] + 0.000111111 prot_Q14410 [extracellular] -> ADP [mitochondria] + sn-glycerol-3-phosphate [mitochondria] | several | - | - | -
(No3) | pmet_HMR_0448 [mitochondria] + 1.66334e-07 prot_P32189 [extracellular] -> ADP [mitochondria] + sn-glycerol-3-phosphate [mitochondria] | several | - | - | -
(No4) | pmet_HMR_0448 [mitochondria] + 1.66334e-07 prot_Q14409 [extracellular] -> ADP [mitochondria] + sn-glycerol-3-phosphate [mitochondria] | several | - | - | -
(No1) | 1.66334e-07 prot_Q6ZS86 [extracellular] + pmet_HMR_0450 [cytosol] -> ADP [cytosol] + sn-glycerol-3-phosphate [cytosol] | several | - | - | -
(No2) | 0.000111111 prot_Q14410 [extracellular] + pmet_HMR_0450 [cytosol] -> ADP [cytosol] + sn-glycerol-3-phosphate [cytosol] | several | - | - | -
(No3) | 1.66334e-07 prot_P32189 [extracellular] + pmet_HMR_0450 [cytosol] -> ADP [cytosol] + sn-glycerol-3-phosphate [cytosol] | several | - | - | -
(No4) | 1.66334e-07 prot_Q14409 [extracellular] + pmet_HMR_0450 [cytosol] -> ADP [cytosol] + sn-glycerol-3-phosphate [cytosol] | several | - | - | -
(No1) | pmet_HMR_0468 [cytosol] + 0.000179211 prot_Q8WUD6 [extracellular] -> bile-PC pool [cytosol] + CMP [cytosol] | several | - | - | -
(No1) | ATP [cytosol] + bile-PC pool [cytosol] + H2O [cytosol] + 9.4162e-05 prot_P21439 [extracellular] -> ADP [cytosol] + bile-PC pool [extracellular] + Pi [cytosol] | several | - | - | -
(No2) | 0.00483479 prot_Q9Y6K0 [extracellular] + pmet_HMR_0468 [cytosol] -> bile-PC pool [cytosol] + CMP [cytosol] | several | - | - | -
(No1) | pmet_HMR_0479 [cytosol] + 9.00901e-07 prot_Q8N335 [extracellular] -> NAD+ [cytosol] + sn-glycerol-3-phosphate [cytosol] | several | - | - | -
(No2) | 9.00901e-07 prot_P21695 [extracellular] + pmet_HMR_0479 [cytosol] -> NAD+ [cytosol] + sn-glycerol-3-phosphate [cytosol] | several | - | - | -
(No1) | 9.00901e-07 prot_Q8N335 [extracellular] + pmet_HMR_0481 [peroxisome] -> NAD+ [peroxisome] + sn-glycerol-3-phosphate [peroxisome] | several | - | - | -
(No2) | 9.00901e-07 prot_P21695 [extracellular] + pmet_HMR_0481 [peroxisome] -> NAD+ [peroxisome] + sn-glycerol-3-phosphate [peroxisome] | several | - | - | -
(No1) | 2.7852e-05 prot_Q9HCL2 [extracellular] + pmet_HMR_0579 [mitochondria] -> 1-acylglycerol-3P-CL pool [mitochondria] + CoA [mitochondria] | several | - | - | -
(No2) | 2.7852e-05 prot_Q53EU6 [extracellular] + pmet_HMR_0579 [mitochondria] -> 1-acylglycerol-3P-CL pool [mitochondria] + CoA [mitochondria] | several | - | - | -
(No3) | 2.7852e-05 prot_Q86UL3 [extracellular] + pmet_HMR_0579 [mitochondria] -> 1-acylglycerol-3P-CL pool [mitochondria] + CoA [mitochondria] | several | - | - | -
(No4) | 2.7852e-05 prot_Q6NUI2 [extracellular] + pmet_HMR_0579 [mitochondria] -> 1-acylglycerol-3P-CL pool [mitochondria] + CoA [mitochondria] | several | - | - | -
(No1) | 1.41723e-07 prot_Q8WTS1 [extracellular] + pmet_HMR_0580 [mitochondria] -> CoA [mitochondria] + phosphatidate-CL pool [mitochondria] | several | - | - | -
(No2) | 1.41723e-07 prot_Q9NRZ5 [extracellular] + pmet_HMR_0580 [mitochondria] -> CoA [mitochondria] + phosphatidate-CL pool [mitochondria] | several | - | - | -
(No3) | 1.41723e-07 prot_Q6ZWT7 [extracellular] + pmet_HMR_0580 [mitochondria] -> CoA [mitochondria] + phosphatidate-CL pool [mitochondria] | several | - | - | -
(No4) | 1.41723e-07 prot_Q9NUQ2 [extracellular] + pmet_HMR_0580 [mitochondria] -> CoA [mitochondria] + phosphatidate-CL pool [mitochondria] | several | - | - | -
(No5) | 1.41723e-07 prot_Q9NRZ7 [extracellular] + pmet_HMR_0580 [mitochondria] -> CoA [mitochondria] + phosphatidate-CL pool [mitochondria] | several | - | - | -
(No6) | 1.41723e-07 prot_O15120 [extracellular] + pmet_HMR_0580 [mitochondria] -> CoA [mitochondria] + phosphatidate-CL pool [mitochondria] | several | - | - | -
(No7) | 1.41723e-07 prot_Q6ZNC8 [extracellular] + pmet_HMR_0580 [mitochondria] -> CoA [mitochondria] + phosphatidate-CL pool [mitochondria] | several | - | - | -
(No8) | 1.41723e-07 prot_Q6UWP7 [extracellular] + pmet_HMR_0580 [mitochondria] -> CoA [mitochondria] + phosphatidate-CL pool [mitochondria] | several | - | - | -
(No9) | 1.41723e-07 prot_Q99943 [extracellular] + pmet_HMR_0580 [mitochondria] -> CoA [mitochondria] + phosphatidate-CL pool [mitochondria] | several | - | - | -
(No1) | pmet_HMR_0581 [mitochondria] + 3.1141e-05 prot_O75420 [extracellular] -> CDP-diacylglycerol-CL pool [mitochondria] + PPi [mitochondria] | several | - | - | -
(No1) | CDP-diacylglycerol-CL pool [mitochondria] + PG-CL pool [mitochondria] + 0.135369 prot_Q9UJA2 [extracellular] -> CL pool [mitochondria] + CMP [mitochondria] | several | - | - | -
(No2) | pmet_HMR_0581 [mitochondria] + 3.1141e-05 prot_O96017 [extracellular] -> CDP-diacylglycerol-CL pool [mitochondria] + PPi [mitochondria] | several | - | - | -
(No1) | 1.41723e-07 prot_Q8WTS1 [extracellular] + pmet_HMR_0589 [cytosol] -> CoA [cytosol] + phosphatidate-LD-PC pool [cytosol] | several | - | - | -
(No2) | 1.41723e-07 prot_Q9NRZ5 [extracellular] + pmet_HMR_0589 [cytosol] -> CoA [cytosol] + phosphatidate-LD-PC pool [cytosol] | several | - | - | -
(No3) | 1.41723e-07 prot_Q6ZWT7 [extracellular] + pmet_HMR_0589 [cytosol] -> CoA [cytosol] + phosphatidate-LD-PC pool [cytosol] | several | - | - | -
(No4) | 1.41723e-07 prot_Q9NUQ2 [extracellular] + pmet_HMR_0589 [cytosol] -> CoA [cytosol] + phosphatidate-LD-PC pool [cytosol] | several | - | - | -
(No5) | 1.41723e-07 prot_Q9NRZ7 [extracellular] + pmet_HMR_0589 [cytosol] -> CoA [cytosol] + phosphatidate-LD-PC pool [cytosol] | several | - | - | -
(No6) | 1.41723e-07 prot_O15120 [extracellular] + pmet_HMR_0589 [cytosol] -> CoA [cytosol] + phosphatidate-LD-PC pool [cytosol] | several | - | - | -
(No7) | 1.41723e-07 prot_Q6ZNC8 [extracellular] + pmet_HMR_0589 [cytosol] -> CoA [cytosol] + phosphatidate-LD-PC pool [cytosol] | several | - | - | -
(No8) | 1.41723e-07 prot_Q6UWP7 [extracellular] + pmet_HMR_0589 [cytosol] -> CoA [cytosol] + phosphatidate-LD-PC pool [cytosol] | several | - | - | -
(No9) | 1.41723e-07 prot_Q99943 [extracellular] + pmet_HMR_0589 [cytosol] -> CoA [cytosol] + phosphatidate-LD-PC pool [cytosol] | several | - | - | -
(No1) | 1.41723e-07 prot_Q8WTS1 [extracellular] + pmet_HMR_0590 [cytosol] -> CoA [cytosol] + phosphatidate-LD-PE pool [cytosol] | several | - | - | -
(No2) | 1.41723e-07 prot_Q9NRZ5 [extracellular] + pmet_HMR_0590 [cytosol] -> CoA [cytosol] + phosphatidate-LD-PE pool [cytosol] | several | - | - | -
(No3) | 1.41723e-07 prot_Q6ZWT7 [extracellular] + pmet_HMR_0590 [cytosol] -> CoA [cytosol] + phosphatidate-LD-PE pool [cytosol] | several | - | - | -
(No4) | 1.41723e-07 prot_Q9NUQ2 [extracellular] + pmet_HMR_0590 [cytosol] -> CoA [cytosol] + phosphatidate-LD-PE pool [cytosol] | several | - | - | -
(No5) | 1.41723e-07 prot_Q9NRZ7 [extracellular] + pmet_HMR_0590 [cytosol] -> CoA [cytosol] + phosphatidate-LD-PE pool [cytosol] | several | - | - | -
(No6) | 1.41723e-07 prot_O15120 [extracellular] + pmet_HMR_0590 [cytosol] -> CoA [cytosol] + phosphatidate-LD-PE pool [cytosol] | several | - | - | -
(No7) | 1.41723e-07 prot_Q6ZNC8 [extracellular] + pmet_HMR_0590 [cytosol] -> CoA [cytosol] + phosphatidate-LD-PE pool [cytosol] | several | - | - | -
(No8) | 1.41723e-07 prot_Q6UWP7 [extracellular] + pmet_HMR_0590 [cytosol] -> CoA [cytosol] + phosphatidate-LD-PE pool [cytosol] | several | - | - | -
(No9) | 1.41723e-07 prot_Q99943 [extracellular] + pmet_HMR_0590 [cytosol] -> CoA [cytosol] + phosphatidate-LD-PE pool [cytosol] | several | - | - | -
(No1) | 1.41723e-07 prot_Q8WTS1 [extracellular] + pmet_HMR_0591 [cytosol] -> CoA [cytosol] + phosphatidate-LD-PS pool [cytosol] | several | - | - | -
(No2) | 1.41723e-07 prot_Q9NRZ5 [extracellular] + pmet_HMR_0591 [cytosol] -> CoA [cytosol] + phosphatidate-LD-PS pool [cytosol] | several | - | - | -
(No3) | 1.41723e-07 prot_Q6ZWT7 [extracellular] + pmet_HMR_0591 [cytosol] -> CoA [cytosol] + phosphatidate-LD-PS pool [cytosol] | several | - | - | -
(No4) | 1.41723e-07 prot_Q9NUQ2 [extracellular] + pmet_HMR_0591 [cytosol] -> CoA [cytosol] + phosphatidate-LD-PS pool [cytosol] | several | - | - | -
(No5) | 1.41723e-07 prot_Q9NRZ7 [extracellular] + pmet_HMR_0591 [cytosol] -> CoA [cytosol] + phosphatidate-LD-PS pool [cytosol] | several | - | - | -
(No6) | 1.41723e-07 prot_O15120 [extracellular] + pmet_HMR_0591 [cytosol] -> CoA [cytosol] + phosphatidate-LD-PS pool [cytosol] | several | - | - | -
(No7) | 1.41723e-07 prot_Q6ZNC8 [extracellular] + pmet_HMR_0591 [cytosol] -> CoA [cytosol] + phosphatidate-LD-PS pool [cytosol] | several | - | - | -
(No8) | 1.41723e-07 prot_Q6UWP7 [extracellular] + pmet_HMR_0591 [cytosol] -> CoA [cytosol] + phosphatidate-LD-PS pool [cytosol] | several | - | - | -
(No9) | 1.41723e-07 prot_Q99943 [extracellular] + pmet_HMR_0591 [cytosol] -> CoA [cytosol] + phosphatidate-LD-PS pool [cytosol] | several | - | - | -
(No1) | 1.41723e-07 prot_Q8WTS1 [extracellular] + pmet_HMR_0592 [cytosol] -> CoA [cytosol] + phosphatidate-LD-PI pool [cytosol] | several | - | - | -
(No2) | 1.41723e-07 prot_Q9NRZ5 [extracellular] + pmet_HMR_0592 [cytosol] -> CoA [cytosol] + phosphatidate-LD-PI pool [cytosol] | several | - | - | -
(No3) | 1.41723e-07 prot_Q6ZWT7 [extracellular] + pmet_HMR_0592 [cytosol] -> CoA [cytosol] + phosphatidate-LD-PI pool [cytosol] | several | - | - | -
(No4) | 1.41723e-07 prot_Q9NUQ2 [extracellular] + pmet_HMR_0592 [cytosol] -> CoA [cytosol] + phosphatidate-LD-PI pool [cytosol] | several | - | - | -
(No5) | 1.41723e-07 prot_Q9NRZ7 [extracellular] + pmet_HMR_0592 [cytosol] -> CoA [cytosol] + phosphatidate-LD-PI pool [cytosol] | several | - | - | -
(No6) | 1.41723e-07 prot_O15120 [extracellular] + pmet_HMR_0592 [cytosol] -> CoA [cytosol] + phosphatidate-LD-PI pool [cytosol] | several | - | - | -
(No7) | 1.41723e-07 prot_Q6ZNC8 [extracellular] + pmet_HMR_0592 [cytosol] -> CoA [cytosol] + phosphatidate-LD-PI pool [cytosol] | several | - | - | -
(No8) | 1.41723e-07 prot_Q6UWP7 [extracellular] + pmet_HMR_0592 [cytosol] -> CoA [cytosol] + phosphatidate-LD-PI pool [cytosol] | several | - | - | -
(No9) | 1.41723e-07 prot_Q99943 [extracellular] + pmet_HMR_0592 [cytosol] -> CoA [cytosol] + phosphatidate-LD-PI pool [cytosol] | several | - | - | -
(No1) | 1.41723e-07 prot_Q8WTS1 [extracellular] + pmet_HMR_0593 [cytosol] -> CoA [cytosol] + phosphatidate-LD-SM pool [cytosol] | several | - | - | -
(No2) | 1.41723e-07 prot_Q9NRZ5 [extracellular] + pmet_HMR_0593 [cytosol] -> CoA [cytosol] + phosphatidate-LD-SM pool [cytosol] | several | - | - | -
(No3) | 1.41723e-07 prot_Q6ZWT7 [extracellular] + pmet_HMR_0593 [cytosol] -> CoA [cytosol] + phosphatidate-LD-SM pool [cytosol] | several | - | - | -
(No4) | 1.41723e-07 prot_Q9NUQ2 [extracellular] + pmet_HMR_0593 [cytosol] -> CoA [cytosol] + phosphatidate-LD-SM pool [cytosol] | several | - | - | -
(No5) | 1.41723e-07 prot_Q9NRZ7 [extracellular] + pmet_HMR_0593 [cytosol] -> CoA [cytosol] + phosphatidate-LD-SM pool [cytosol] | several | - | - | -
(No6) | 1.41723e-07 prot_O15120 [extracellular] + pmet_HMR_0593 [cytosol] -> CoA [cytosol] + phosphatidate-LD-SM pool [cytosol] | several | - | - | -
(No7) | 1.41723e-07 prot_Q6ZNC8 [extracellular] + pmet_HMR_0593 [cytosol] -> CoA [cytosol] + phosphatidate-LD-SM pool [cytosol] | several | - | - | -
(No8) | 1.41723e-07 prot_Q6UWP7 [extracellular] + pmet_HMR_0593 [cytosol] -> CoA [cytosol] + phosphatidate-LD-SM pool [cytosol] | several | - | - | -
(No9) | 1.41723e-07 prot_Q99943 [extracellular] + pmet_HMR_0593 [cytosol] -> CoA [cytosol] + phosphatidate-LD-SM pool [cytosol] | several | - | - | -
(No1) | 1.41723e-07 prot_Q8WTS1 [extracellular] + pmet_HMR_0594 [cytosol] -> CoA [cytosol] + phosphatidate-bile-PC pool [cytosol] | several | - | - | -
(No2) | 1.41723e-07 prot_Q9NRZ5 [extracellular] + pmet_HMR_0594 [cytosol] -> CoA [cytosol] + phosphatidate-bile-PC pool [cytosol] | several | - | - | -
(No3) | 1.41723e-07 prot_Q6ZWT7 [extracellular] + pmet_HMR_0594 [cytosol] -> CoA [cytosol] + phosphatidate-bile-PC pool [cytosol] | several | - | - | -
(No4) | 1.41723e-07 prot_Q9NUQ2 [extracellular] + pmet_HMR_0594 [cytosol] -> CoA [cytosol] + phosphatidate-bile-PC pool [cytosol] | several | - | - | -
(No5) | 1.41723e-07 prot_Q9NRZ7 [extracellular] + pmet_HMR_0594 [cytosol] -> CoA [cytosol] + phosphatidate-bile-PC pool [cytosol] | several | - | - | -
(No6) | 1.41723e-07 prot_O15120 [extracellular] + pmet_HMR_0594 [cytosol] -> CoA [cytosol] + phosphatidate-bile-PC pool [cytosol] | several | - | - | -
(No7) | 1.41723e-07 prot_Q6ZNC8 [extracellular] + pmet_HMR_0594 [cytosol] -> CoA [cytosol] + phosphatidate-bile-PC pool [cytosol] | several | - | - | -
(No8) | 1.41723e-07 prot_Q6UWP7 [extracellular] + pmet_HMR_0594 [cytosol] -> CoA [cytosol] + phosphatidate-bile-PC pool [cytosol] | several | - | - | -
(No9) | 1.41723e-07 prot_Q99943 [extracellular] + pmet_HMR_0594 [cytosol] -> CoA [cytosol] + phosphatidate-bile-PC pool [cytosol] | several | - | - | -
(No1) | 7.84683e-07 prot_O14494 [extracellular] + pmet_HMR_0597 [cytosol] -> 1,2-diacylglycerol-LD-PC pool [cytosol] + Pi [cytosol] | several | - | - | -
(No2) | 7.84683e-07 prot_Q92539 [extracellular] + pmet_HMR_0597 [cytosol] -> 1,2-diacylglycerol-LD-PC pool [cytosol] + Pi [cytosol] | several | - | - | -
(No3) | 7.84683e-07 prot_Q96GM1 [extracellular] + pmet_HMR_0597 [cytosol] -> 1,2-diacylglycerol-LD-PC pool [cytosol] + Pi [cytosol] | several | - | - | -
(No4) | 7.84683e-07 prot_Q7Z2D5 [extracellular] + pmet_HMR_0597 [cytosol] -> 1,2-diacylglycerol-LD-PC pool [cytosol] + Pi [cytosol] | several | - | - | -
(No5) | 7.84683e-07 prot_Q6T4P5 [extracellular] + pmet_HMR_0597 [cytosol] -> 1,2-diacylglycerol-LD-PC pool [cytosol] + Pi [cytosol] | several | - | - | -
(No6) | 7.84683e-07 prot_Q9BQK8 [extracellular] + pmet_HMR_0597 [cytosol] -> 1,2-diacylglycerol-LD-PC pool [cytosol] + Pi [cytosol] | several | - | - | -
(No7) | 7.84683e-07 prot_Q14693 [extracellular] + pmet_HMR_0597 [cytosol] -> 1,2-diacylglycerol-LD-PC pool [cytosol] + Pi [cytosol] | several | - | - | -
(No8) | 7.84683e-07 prot_O43688 [extracellular] + pmet_HMR_0597 [cytosol] -> 1,2-diacylglycerol-LD-PC pool [cytosol] + Pi [cytosol] | several | - | - | -
(No9) | 7.84683e-07 prot_Q8NEB5 [extracellular] + pmet_HMR_0597 [cytosol] -> 1,2-diacylglycerol-LD-PC pool [cytosol] + Pi [cytosol] | several | - | - | -
(No10) | 7.84683e-07 prot_O14495 [extracellular] + pmet_HMR_0597 [cytosol] -> 1,2-diacylglycerol-LD-PC pool [cytosol] + Pi [cytosol] | several | - | - | -
(No11) | 7.84683e-07 prot_Q5VZY2 [extracellular] + pmet_HMR_0597 [cytosol] -> 1,2-diacylglycerol-LD-PC pool [cytosol] + Pi [cytosol] | several | - | - | -
(No1) | 7.84683e-07 prot_O14494 [extracellular] + pmet_HMR_0598 [cytosol] -> 1,2-diacylglycerol-LD-PE pool [cytosol] + Pi [cytosol] | several | - | - | -
(No2) | 7.84683e-07 prot_Q92539 [extracellular] + pmet_HMR_0598 [cytosol] -> 1,2-diacylglycerol-LD-PE pool [cytosol] + Pi [cytosol] | several | - | - | -
(No3) | 7.84683e-07 prot_Q96GM1 [extracellular] + pmet_HMR_0598 [cytosol] -> 1,2-diacylglycerol-LD-PE pool [cytosol] + Pi [cytosol] | several | - | - | -
(No4) | 7.84683e-07 prot_Q7Z2D5 [extracellular] + pmet_HMR_0598 [cytosol] -> 1,2-diacylglycerol-LD-PE pool [cytosol] + Pi [cytosol] | several | - | - | -
(No5) | 7.84683e-07 prot_Q6T4P5 [extracellular] + pmet_HMR_0598 [cytosol] -> 1,2-diacylglycerol-LD-PE pool [cytosol] + Pi [cytosol] | several | - | - | -
(No6) | 7.84683e-07 prot_Q9BQK8 [extracellular] + pmet_HMR_0598 [cytosol] -> 1,2-diacylglycerol-LD-PE pool [cytosol] + Pi [cytosol] | several | - | - | -
(No7) | 7.84683e-07 prot_Q14693 [extracellular] + pmet_HMR_0598 [cytosol] -> 1,2-diacylglycerol-LD-PE pool [cytosol] + Pi [cytosol] | several | - | - | -
(No8) | 7.84683e-07 prot_O43688 [extracellular] + pmet_HMR_0598 [cytosol] -> 1,2-diacylglycerol-LD-PE pool [cytosol] + Pi [cytosol] | several | - | - | -
(No9) | 7.84683e-07 prot_Q8NEB5 [extracellular] + pmet_HMR_0598 [cytosol] -> 1,2-diacylglycerol-LD-PE pool [cytosol] + Pi [cytosol] | several | - | - | -
(No10) | 7.84683e-07 prot_O14495 [extracellular] + pmet_HMR_0598 [cytosol] -> 1,2-diacylglycerol-LD-PE pool [cytosol] + Pi [cytosol] | several | - | - | -
(No11) | 7.84683e-07 prot_Q5VZY2 [extracellular] + pmet_HMR_0598 [cytosol] -> 1,2-diacylglycerol-LD-PE pool [cytosol] + Pi [cytosol] | several | - | - | -
(No1) | 7.84683e-07 prot_O14494 [extracellular] + pmet_HMR_0599 [cytosol] -> 1,2-diacylglycerol-LD-PS pool [cytosol] + Pi [cytosol] | several | - | - | -
(No2) | 7.84683e-07 prot_Q92539 [extracellular] + pmet_HMR_0599 [cytosol] -> 1,2-diacylglycerol-LD-PS pool [cytosol] + Pi [cytosol] | several | - | - | -
(No3) | 7.84683e-07 prot_Q96GM1 [extracellular] + pmet_HMR_0599 [cytosol] -> 1,2-diacylglycerol-LD-PS pool [cytosol] + Pi [cytosol] | several | - | - | -
(No4) | 7.84683e-07 prot_Q7Z2D5 [extracellular] + pmet_HMR_0599 [cytosol] -> 1,2-diacylglycerol-LD-PS pool [cytosol] + Pi [cytosol] | several | - | - | -
(No5) | 7.84683e-07 prot_Q6T4P5 [extracellular] + pmet_HMR_0599 [cytosol] -> 1,2-diacylglycerol-LD-PS pool [cytosol] + Pi [cytosol] | several | - | - | -
(No6) | 7.84683e-07 prot_Q9BQK8 [extracellular] + pmet_HMR_0599 [cytosol] -> 1,2-diacylglycerol-LD-PS pool [cytosol] + Pi [cytosol] | several | - | - | -
(No7) | 7.84683e-07 prot_Q14693 [extracellular] + pmet_HMR_0599 [cytosol] -> 1,2-diacylglycerol-LD-PS pool [cytosol] + Pi [cytosol] | several | - | - | -
(No8) | 7.84683e-07 prot_O43688 [extracellular] + pmet_HMR_0599 [cytosol] -> 1,2-diacylglycerol-LD-PS pool [cytosol] + Pi [cytosol] | several | - | - | -
(No9) | 7.84683e-07 prot_Q8NEB5 [extracellular] + pmet_HMR_0599 [cytosol] -> 1,2-diacylglycerol-LD-PS pool [cytosol] + Pi [cytosol] | several | - | - | -
(No10) | 7.84683e-07 prot_O14495 [extracellular] + pmet_HMR_0599 [cytosol] -> 1,2-diacylglycerol-LD-PS pool [cytosol] + Pi [cytosol] | several | - | - | -
(No11) | 7.84683e-07 prot_Q5VZY2 [extracellular] + pmet_HMR_0599 [cytosol] -> 1,2-diacylglycerol-LD-PS pool [cytosol] + Pi [cytosol] | several | - | - | -
(No1) | 7.84683e-07 prot_O14494 [extracellular] + pmet_HMR_0600 [cytosol] -> 1,2-diacylglycerol-LD-PI pool [cytosol] + Pi [cytosol] | several | - | - | -
(No2) | 7.84683e-07 prot_Q92539 [extracellular] + pmet_HMR_0600 [cytosol] -> 1,2-diacylglycerol-LD-PI pool [cytosol] + Pi [cytosol] | several | - | - | -
(No3) | 7.84683e-07 prot_Q96GM1 [extracellular] + pmet_HMR_0600 [cytosol] -> 1,2-diacylglycerol-LD-PI pool [cytosol] + Pi [cytosol] | several | - | - | -
(No4) | 7.84683e-07 prot_Q7Z2D5 [extracellular] + pmet_HMR_0600 [cytosol] -> 1,2-diacylglycerol-LD-PI pool [cytosol] + Pi [cytosol] | several | - | - | -
(No5) | 7.84683e-07 prot_Q6T4P5 [extracellular] + pmet_HMR_0600 [cytosol] -> 1,2-diacylglycerol-LD-PI pool [cytosol] + Pi [cytosol] | several | - | - | -
(No6) | 7.84683e-07 prot_Q9BQK8 [extracellular] + pmet_HMR_0600 [cytosol] -> 1,2-diacylglycerol-LD-PI pool [cytosol] + Pi [cytosol] | several | - | - | -
(No7) | 7.84683e-07 prot_Q14693 [extracellular] + pmet_HMR_0600 [cytosol] -> 1,2-diacylglycerol-LD-PI pool [cytosol] + Pi [cytosol] | several | - | - | -
(No8) | 7.84683e-07 prot_O43688 [extracellular] + pmet_HMR_0600 [cytosol] -> 1,2-diacylglycerol-LD-PI pool [cytosol] + Pi [cytosol] | several | - | - | -
(No9) | 7.84683e-07 prot_Q8NEB5 [extracellular] + pmet_HMR_0600 [cytosol] -> 1,2-diacylglycerol-LD-PI pool [cytosol] + Pi [cytosol] | several | - | - | -
(No10) | 7.84683e-07 prot_O14495 [extracellular] + pmet_HMR_0600 [cytosol] -> 1,2-diacylglycerol-LD-PI pool [cytosol] + Pi [cytosol] | several | - | - | -
(No11) | 7.84683e-07 prot_Q5VZY2 [extracellular] + pmet_HMR_0600 [cytosol] -> 1,2-diacylglycerol-LD-PI pool [cytosol] + Pi [cytosol] | several | - | - | -
(No1) | 7.84683e-07 prot_O14494 [extracellular] + pmet_HMR_0601 [cytosol] -> 1,2-diacylglycerol-LD-SM pool [cytosol] + Pi [cytosol] | several | - | - | -
(No2) | 7.84683e-07 prot_Q92539 [extracellular] + pmet_HMR_0601 [cytosol] -> 1,2-diacylglycerol-LD-SM pool [cytosol] + Pi [cytosol] | several | - | - | -
(No3) | 7.84683e-07 prot_Q96GM1 [extracellular] + pmet_HMR_0601 [cytosol] -> 1,2-diacylglycerol-LD-SM pool [cytosol] + Pi [cytosol] | several | - | - | -
(No4) | 7.84683e-07 prot_Q7Z2D5 [extracellular] + pmet_HMR_0601 [cytosol] -> 1,2-diacylglycerol-LD-SM pool [cytosol] + Pi [cytosol] | several | - | - | -
(No5) | 7.84683e-07 prot_Q6T4P5 [extracellular] + pmet_HMR_0601 [cytosol] -> 1,2-diacylglycerol-LD-SM pool [cytosol] + Pi [cytosol] | several | - | - | -
(No6) | 7.84683e-07 prot_Q9BQK8 [extracellular] + pmet_HMR_0601 [cytosol] -> 1,2-diacylglycerol-LD-SM pool [cytosol] + Pi [cytosol] | several | - | - | -
(No7) | 7.84683e-07 prot_Q14693 [extracellular] + pmet_HMR_0601 [cytosol] -> 1,2-diacylglycerol-LD-SM pool [cytosol] + Pi [cytosol] | several | - | - | -
(No8) | 7.84683e-07 prot_O43688 [extracellular] + pmet_HMR_0601 [cytosol] -> 1,2-diacylglycerol-LD-SM pool [cytosol] + Pi [cytosol] | several | - | - | -
(No9) | 7.84683e-07 prot_Q8NEB5 [extracellular] + pmet_HMR_0601 [cytosol] -> 1,2-diacylglycerol-LD-SM pool [cytosol] + Pi [cytosol] | several | - | - | -
(No10) | 7.84683e-07 prot_O14495 [extracellular] + pmet_HMR_0601 [cytosol] -> 1,2-diacylglycerol-LD-SM pool [cytosol] + Pi [cytosol] | several | - | - | -
(No11) | 7.84683e-07 prot_Q5VZY2 [extracellular] + pmet_HMR_0601 [cytosol] -> 1,2-diacylglycerol-LD-SM pool [cytosol] + Pi [cytosol] | several | - | - | -
(No1) | 7.84683e-07 prot_O14494 [extracellular] + pmet_HMR_0602 [cytosol] -> 1,2-diacylglycerol-bile-PC pool [cytosol] + Pi [cytosol] | several | - | - | -
(No2) | 7.84683e-07 prot_Q92539 [extracellular] + pmet_HMR_0602 [cytosol] -> 1,2-diacylglycerol-bile-PC pool [cytosol] + Pi [cytosol] | several | - | - | -
(No3) | 7.84683e-07 prot_Q96GM1 [extracellular] + pmet_HMR_0602 [cytosol] -> 1,2-diacylglycerol-bile-PC pool [cytosol] + Pi [cytosol] | several | - | - | -
(No4) | 7.84683e-07 prot_Q7Z2D5 [extracellular] + pmet_HMR_0602 [cytosol] -> 1,2-diacylglycerol-bile-PC pool [cytosol] + Pi [cytosol] | several | - | - | -
(No5) | 7.84683e-07 prot_Q6T4P5 [extracellular] + pmet_HMR_0602 [cytosol] -> 1,2-diacylglycerol-bile-PC pool [cytosol] + Pi [cytosol] | several | - | - | -
(No6) | 7.84683e-07 prot_Q9BQK8 [extracellular] + pmet_HMR_0602 [cytosol] -> 1,2-diacylglycerol-bile-PC pool [cytosol] + Pi [cytosol] | several | - | - | -
(No7) | 7.84683e-07 prot_Q14693 [extracellular] + pmet_HMR_0602 [cytosol] -> 1,2-diacylglycerol-bile-PC pool [cytosol] + Pi [cytosol] | several | - | - | -
(No8) | 7.84683e-07 prot_O43688 [extracellular] + pmet_HMR_0602 [cytosol] -> 1,2-diacylglycerol-bile-PC pool [cytosol] + Pi [cytosol] | several | - | - | -
(No9) | 7.84683e-07 prot_Q8NEB5 [extracellular] + pmet_HMR_0602 [cytosol] -> 1,2-diacylglycerol-bile-PC pool [cytosol] + Pi [cytosol] | several | - | - | -
(No10) | 7.84683e-07 prot_O14495 [extracellular] + pmet_HMR_0602 [cytosol] -> 1,2-diacylglycerol-bile-PC pool [cytosol] + Pi [cytosol] | several | - | - | -
(No11) | 7.84683e-07 prot_Q5VZY2 [extracellular] + pmet_HMR_0602 [cytosol] -> 1,2-diacylglycerol-bile-PC pool [cytosol] + Pi [cytosol] | several | - | - | -
(No1) | 3.1141e-05 prot_O75420 [extracellular] + pmet_HMR_0607 [cytosol] -> CTP [cytosol] + phosphatidate-LD-PI pool [cytosol] | several | - | - | -
(No2) | 0.000326797 prot_O96017 [extracellular] + pmet_HMR_0607 [cytosol] -> CTP [cytosol] + phosphatidate-LD-PI pool [cytosol] | several | - | - | -
(No1) | CDP-diacylglycerol-LD-PI pool [endoplasmic reticulum] + inositol [endoplasmic reticulum] + 2.04248e-05 prot_O14735 [extracellular] -> CMP [endoplasmic reticulum] + PI pool [endoplasmic reticulum] | several | - | - | -
(No1) | 0.00483479 prot_Q9Y6K0 [extracellular] + pmet_HMR_0614 [cytosol] -> CMP [cytosol] + PE-LD pool [cytosol] | several | - | - | -
(No2) | 0.00483479 prot_Q9C0D9 [extracellular] + pmet_HMR_0614 [cytosol] -> CMP [cytosol] + PE-LD pool [cytosol] | several | - | - | -
(No1) | 0.00483479 prot_Q9Y6K0 [extracellular] + pmet_HMR_0615 [cytosol] -> CMP [cytosol] + PE-PS-LD pool [cytosol] | several | - | - | -
(No1) | CO2 [cytosol] + PE-PS-LD pool [cytosol] + 7.57576e-07 prot_Q9UG56 [extracellular] -> PS-LD pool [cytosol] | several | - | - | -
(No2) | 0.00483479 prot_Q9C0D9 [extracellular] + pmet_HMR_0615 [cytosol] -> CMP [cytosol] + PE-PS-LD pool [cytosol] | several | - | - | -
(No1) | 0.000179211 prot_Q8WUD6 [extracellular] + pmet_HMR_0625 [cytosol] -> CMP [cytosol] + PC-LD pool [cytosol] | several | - | - | -
(No2) | 0.00483479 prot_Q9Y6K0 [extracellular] + pmet_HMR_0625 [cytosol] -> CMP [cytosol] + PC-LD pool [cytosol] | several | - | - | -
(No1) | pmet_HMR_0629 [cytosol] + 1.58912e-06 prot_Q13393 [extracellular] -> choline [cytosol] + phosphatidate-LD-PC pool [cytosol] | several | - | - | -
(No2) | pmet_HMR_0629 [cytosol] + 1.58912e-06 prot_Q8IV08 [extracellular] -> choline [cytosol] + phosphatidate-LD-PC pool [cytosol] | several | - | - | -
(No3) | pmet_HMR_0629 [cytosol] + 1.58912e-06 prot_O14939 [extracellular] -> choline [cytosol] + phosphatidate-LD-PC pool [cytosol] | several | - | - | -
(No4) | pmet_HMR_0629 [cytosol] + 1.58912e-06 prot_Q96BZ4 [extracellular] -> choline [cytosol] + phosphatidate-LD-PC pool [cytosol] | several | - | - | -
(No5) | pmet_HMR_0629 [cytosol] + 2.20109e-08 prot_Q8N2A8 [extracellular] -> choline [cytosol] + phosphatidate-LD-PC pool [cytosol] | several | - | - | -
(No1) | 1.32749e-08 prot_O15496 [extracellular] + pmet_HMR_0630 [cytosol] -> 2-lysolecithin pool [cytosol] + fatty acid-LD-PC pool [cytosol] | several | - | - | -
(No2) | 1.32749e-08 prot_Q9NZ20 [extracellular] + pmet_HMR_0630 [cytosol] -> 2-lysolecithin pool [cytosol] + fatty acid-LD-PC pool [cytosol] | several | - | - | -
(No3) | 1.32749e-08 prot_Q9UP65 [extracellular] + pmet_HMR_0630 [cytosol] -> 2-lysolecithin pool [cytosol] + fatty acid-LD-PC pool [cytosol] | several | - | - | -
(No4) | 1.32749e-08 prot_P47712 [extracellular] + pmet_HMR_0630 [cytosol] -> 2-lysolecithin pool [cytosol] + fatty acid-LD-PC pool [cytosol] | several | - | - | -
(No5) | 1.32749e-08 prot_Q9UNK4 [extracellular] + pmet_HMR_0630 [cytosol] -> 2-lysolecithin pool [cytosol] + fatty acid-LD-PC pool [cytosol] | several | - | - | -
(No6) | 1.32749e-08 prot_Q9BZM1 [extracellular] + pmet_HMR_0630 [cytosol] -> 2-lysolecithin pool [cytosol] + fatty acid-LD-PC pool [cytosol] | several | - | - | -
(No7) | 1.32749e-08 prot_P39877 [extracellular] + pmet_HMR_0630 [cytosol] -> 2-lysolecithin pool [cytosol] + fatty acid-LD-PC pool [cytosol] | several | - | - | -
(No8) | 0.000252525 prot_Q9BX93 [extracellular] + pmet_HMR_0630 [cytosol] -> 2-lysolecithin pool [cytosol] + fatty acid-LD-PC pool [cytosol] | several | - | - | -
(No9) | 1.32749e-08 prot_Q9BZM2 [extracellular] + pmet_HMR_0630 [cytosol] -> 2-lysolecithin pool [cytosol] + fatty acid-LD-PC pool [cytosol] | several | - | - | -
(No10) | 1.32749e-08 prot_Q86XP0 [extracellular] + pmet_HMR_0630 [cytosol] -> 2-lysolecithin pool [cytosol] + fatty acid-LD-PC pool [cytosol] | several | - | - | -
(No11) | 1.32749e-08 prot_Q6P1J6 [extracellular] + pmet_HMR_0630 [cytosol] -> 2-lysolecithin pool [cytosol] + fatty acid-LD-PC pool [cytosol] | several | - | - | -
(No12) | 1.32749e-08 prot_Q68DD2 [extracellular] + pmet_HMR_0630 [cytosol] -> 2-lysolecithin pool [cytosol] + fatty acid-LD-PC pool [cytosol] | several | - | - | -
(No13) | 1.32749e-08 prot_P04054 [extracellular] + pmet_HMR_0630 [cytosol] -> 2-lysolecithin pool [cytosol] + fatty acid-LD-PC pool [cytosol] | several | - | - | -
(No14) | 0.000252525 prot_P53816 [extracellular] + pmet_HMR_0630 [cytosol] -> 2-lysolecithin pool [cytosol] + fatty acid-LD-PC pool [cytosol] | several | - | - | -
(No15) | 1.32749e-08 prot_O60733 [extracellular] + pmet_HMR_0630 [cytosol] -> 2-lysolecithin pool [cytosol] + fatty acid-LD-PC pool [cytosol] | several | - | - | -
(No16) | 0.000252525 prot_Q5R387 [extracellular] + pmet_HMR_0630 [cytosol] -> 2-lysolecithin pool [cytosol] + fatty acid-LD-PC pool [cytosol] | several | - | - | -
(No17) | 1.32749e-08 prot_Q3MJ16 [extracellular] + pmet_HMR_0630 [cytosol] -> 2-lysolecithin pool [cytosol] + fatty acid-LD-PC pool [cytosol] | several | - | - | -
(No18) | 1.32749e-08 prot_P14555 [extracellular] + pmet_HMR_0630 [cytosol] -> 2-lysolecithin pool [cytosol] + fatty acid-LD-PC pool [cytosol] | several | - | - | -
(No19) | 1.32749e-08 prot_Q9NZK7 [extracellular] + pmet_HMR_0630 [cytosol] -> 2-lysolecithin pool [cytosol] + fatty acid-LD-PC pool [cytosol] | several | - | - | -
(No20) | 1.32749e-08 prot_P0C869 [extracellular] + pmet_HMR_0630 [cytosol] -> 2-lysolecithin pool [cytosol] + fatty acid-LD-PC pool [cytosol] | several | - | - | -
(No1) | 0.00039212 prot_Q7L5N7 [extracellular] + pmet_HMR_0632 [cytosol] -> CoA [cytosol] + PC-LD pool [cytosol] | several | - | - | -
(No2) | 0.00039212 prot_Q6P1A2 [extracellular] + pmet_HMR_0632 [cytosol] -> CoA [cytosol] + PC-LD pool [cytosol] | several | - | - | -
(No3) | 0.00039212 prot_Q8NF37 [extracellular] + pmet_HMR_0632 [cytosol] -> CoA [cytosol] + PC-LD pool [cytosol] | several | - | - | -
(No4) | 0.00039212 prot_Q643R3 [extracellular] + pmet_HMR_0632 [cytosol] -> CoA [cytosol] + PC-LD pool [cytosol] | several | - | - | -
(No1) | pmet_HMR_0633 [cytosol] + 1.59642e-07 prot_O95372 [extracellular] -> fatty acid-LD-PC pool [cytosol] + sn-glycerol-3-PC [cytosol] | several | - | - | -
(No1) | H2O [cytosol] + sn-glycerol-3-PC [cytosol] + 1.26263e-06 prot_Q9NPB8 [extracellular] -> choline [cytosol] + sn-glycerol-3-phosphate [cytosol] | several | - | - | -
(No1) | H2O [cytosol] + sn-glycerol-3-PC [cytosol] + 9.57854e-06 prot_Q6UWR7 [extracellular] -> glycerol [cytosol] + phosphocholine [cytosol] | several | - | - | -
(No2) | pmet_HMR_0633 [cytosol] + 4.69616e-06 prot_Q8IY17 [extracellular] -> fatty acid-LD-PC pool [cytosol] + sn-glycerol-3-PC [cytosol] | several | - | - | -
(No3) | 1.41723e-07 prot_Q8NCC3 [extracellular] + pmet_HMR_0633 [cytosol] -> fatty acid-LD-PC pool [cytosol] + sn-glycerol-3-PC [cytosol] | several | - | - | -

Subsystem: Transport